A KEGG organism pathway
Organism: Pullulanibacillus sp. KACC 23026 (Prokaryotes > Bacteria > Bacilli > Pullulanibacillus)
The steps and any description are KEGG's general ones. This genome's genes are matched to them by orthology.

Reaction sequence 1:
1. ADP => dADP. dADP + Thioredoxin disulfide + H2O <=> Thioredoxin + ADP (R02017, EC 1.17.4.1). Catalysed by ribonucleoside-diphosphate reductase alpha chain: PU629_08055, PU629_10930; ribonucleoside-diphosphate reductase beta chain: PU629_10925.
2. dADP <=> dATP. ATP + dADP <=> ADP + dATP (R01137, EC 2.7.4.6). Catalysed by nucleoside-diphosphate kinase: ndk (PU629_14525).
3. New starting compound: GDP => dGDP. dGDP + Thioredoxin disulfide + H2O <=> GDP + Thioredoxin (R02019, EC 1.17.4.1). Catalysed by ribonucleoside-diphosphate reductase alpha chain: PU629_08055, PU629_10930; ribonucleoside-diphosphate reductase beta chain: PU629_10925.
4. dGDP <=> dGTP. ATP + dGDP <=> ADP + dGTP (R01857, EC 2.7.4.6). Catalysed by nucleoside-diphosphate kinase: ndk.
5. New starting compound: CDP => dCDP. dCDP + Thioredoxin disulfide + H2O <=> Thioredoxin + CDP (R02024, EC 1.17.4.1). Catalysed by ribonucleoside-diphosphate reductase alpha chain: PU629_08055, PU629_10930; ribonucleoside-diphosphate reductase beta chain: PU629_10925.
6. dCDP <=> dCTP. ATP + dCDP <=> ADP + dCTP (R02326, EC 2.7.4.6). Catalysed by nucleoside-diphosphate kinase: ndk.
7. New starting compound: UDP <=> dUDP. dUDP + Thioredoxin disulfide + H2O <=> Thioredoxin + UDP (R02018, EC 1.17.4.1). Catalysed by ribonucleoside-diphosphate reductase alpha chain: PU629_08055, PU629_10930; ribonucleoside-diphosphate reductase beta chain: PU629_10925.
8. dUDP <=> dUTP. ATP + dUDP <=> ADP + dUTP (R02331, EC 2.7.4.6). Catalysed by nucleoside-diphosphate kinase: ndk.

Reaction sequence 2:
1. IMP => Xanthosine 5'-phosphate. IMP + NAD+ + H2O <=> Xanthosine 5'-phosphate + NADH + H+ (R01130, EC 1.1.1.205). Catalysed by IMP dehydrogenase: guaB (PU629_22410).
2. Xanthosine 5'-phosphate => GMP. ATP + Xanthosine 5'-phosphate + Ammonia <=> AMP + Diphosphate + GMP (R01230, EC 6.3.5.2). Catalysed by GMP synthase (glutamine-hydrolysing): guaA (PU629_20275). Alternatively: ATP + Xanthosine 5'-phosphate + L-Glutamine + H2O <=> AMP + Diphosphate + GMP + L-Glutamate (R01231, EC 6.3.5.2). Catalysed by GMP synthase (glutamine-hydrolysing): guaA.
3. GMP <=> GDP. ATP + GMP <=> ADP + GDP (R00332, EC 2.7.4.8). Catalysed by guanylate kinase: gmk (PU629_15960).
4. GDP <=> GTP. ATP + GDP <=> ADP + GTP (R00330, EC 2.7.4.6). Catalysed by nucleoside-diphosphate kinase: ndk.

Reaction sequence 3:
1. UMP <=> UDP. ATP + UMP <=> ADP + UDP (R00158, EC 2.7.4.22). Catalysed by uridylate kinase: pyrH (PU629_15720).
2. UDP <=> UTP. ATP + UDP <=> ADP + UTP (R00156, EC 2.7.4.6). Catalysed by nucleoside-diphosphate kinase: ndk.
3. UTP => CTP. ATP + UTP + Ammonia <=> ADP + Orthophosphate + CTP (R00571, EC 6.3.4.2). Catalysed by CTP synthase: PU629_01650. Alternatively: ATP + UTP + L-Glutamine + H2O <=> ADP + Orthophosphate + CTP + L-Glutamate (R00573, EC 6.3.4.2). Catalysed by CTP synthase: PU629_01650.
4. CTP <=> CDP. ATP + CDP <=> ADP + CTP (R00570, EC 2.7.4.6). Catalysed by nucleoside-diphosphate kinase: ndk.

Reaction sequence 4:
1. IMP => N6-(1,2-Dicarboxyethyl)-AMP. GTP + IMP + L-Aspartate <=> GDP + Orthophosphate + N6-(1,2-Dicarboxyethyl)-AMP (R01135, EC 6.3.4.4). Catalysed by adenylosuccinate synthase: PU629_00155, PU629_08740.
2. N6-(1,2-Dicarboxyethyl)-AMP => AMP. N6-(1,2-Dicarboxyethyl)-AMP <=> Fumarate + AMP (R01083, EC 4.3.2.2). Catalysed by adenylosuccinate lyase: purB (PU629_20240).
3. AMP <=> ADP. ATP + AMP <=> 2 ADP (R00127, EC 2.7.4.3). Catalysed by adenylate kinase: PU629_21660.
4. ADP <=> ATP. ATP + NDP <=> ADP + Nucleoside triphosphate (R00331, EC 2.7.4.6). Catalysed by nucleoside-diphosphate kinase: ndk.

Reaction sequence 5 (genes listed for only part of it):
1. UDP <=> dUDP. Reaction R02018 (PU629_08055, PU629_10930, PU629_10925), as in step 7 of reaction sequence 1.
2. dUDP <=> dUTP. Reaction R02331 (ndk), as in step 8 of reaction sequence 1.
3. dUTP => dUMP. Reaction R02100. No gene is listed for this step.
4. dUMP => dTMP. dUMP + 5,10-Methylenetetrahydrofolate <=> Dihydrofolate + dTMP (R02101, EC 2.1.1.45). Catalysed by thymidylate synthase: PU629_11775.
5. dTMP => dTDP. ATP + dTMP <=> ADP + dTDP (R02094, EC 2.7.4.9). Catalysed by dTMP kinase: tmk (PU629_22255).
6. dTDP <=> dTTP. ATP + dTDP <=> ADP + dTTP (R02093, EC 2.7.4.6). Catalysed by nucleoside-diphosphate kinase: ndk.

Further reactions:
- Adenosine => Inosine. Adenosine + H2O <=> Inosine + Ammonia (R01560, EC 3.5.4.4). Catalysed by purine-nucleoside/S-methyl-5'-thioadenosine phosphorylase / adenosine deaminase: pgeF (PU629_16075).
- Inosine <=> Hypoxanthine. Inosine + Orthophosphate <=> Hypoxanthine + alpha-D-Ribose 1-phosphate (R01863, EC 2.4.2.1). Catalysed by purine-nucleoside phosphorylase: deoD (PU629_18245); purine-nucleoside/S-methyl-5'-thioadenosine phosphorylase / adenosine deaminase: pgeF.
- Hypoxanthine => Xanthine. Hypoxanthine + NAD+ + H2O <=> Xanthine + NADH + H+ (R01768, EC 1.17.1.4). Catalysed by xanthine dehydrogenase molybdenum-binding subunit: PU629_10850, pucD (PU629_10855), PU629_10860, PU629_10865.
- Guanosine <=> Guanine. Guanosine + Orthophosphate <=> Guanine + alpha-D-Ribose 1-phosphate (R02147, EC 2.4.2.1). Catalysed by purine-nucleoside phosphorylase: deoD; purine-nucleoside/S-methyl-5'-thioadenosine phosphorylase / adenosine deaminase: pgeF.
- Adenine <=> AMP. AMP + Diphosphate <=> Adenine + 5-Phospho-alpha-D-ribose 1-diphosphate (R00190, EC 2.4.2.7). Catalysed by adenine phosphoribosyltransferase: PU629_06855.
- Adenine => Hypoxanthine. Adenine + H2O <=> Hypoxanthine + Ammonia (R01244, EC 3.5.4.2). Catalysed by adenine deaminase: ade (PU629_19025), PU629_20185.
- Hypoxanthine => IMP. IMP + Diphosphate <=> Hypoxanthine + 5-Phospho-alpha-D-ribose 1-diphosphate (R01132, EC 2.4.2.8). Catalysed by hypoxanthine phosphoribosyltransferase: hpt (PU629_22055).
- GMP => IMP. IMP + Ammonia + NADP+ <=> GMP + NADPH + H+ (R01134, EC 1.7.1.7). Catalysed by GMP reductase: guaC (PU629_18945).
- Deoxyguanosine <=> Guanine. Deoxyguanosine + Orthophosphate <=> Guanine + 2-Deoxy-D-ribose 1-phosphate (R01969, EC 2.4.2.1). Catalysed by purine-nucleoside phosphorylase: deoD.
- Guanine => GMP. GMP + Diphosphate <=> Guanine + 5-Phospho-alpha-D-ribose 1-diphosphate (R01229, EC 2.4.2.22, 2.4.2.8). Catalysed by hypoxanthine phosphoribosyltransferase: hpt; xanthine phosphoribosyltransferase: PU629_17460.
- dGMP <=> dGDP. ATP + dGMP <=> ADP + dGDP (R02090, EC 2.7.4.8). Catalysed by guanylate kinase: gmk.
- Uracil => UMP. UMP + Diphosphate <=> Uracil + 5-Phospho-alpha-D-ribose 1-diphosphate (R00966, EC 2.4.2.9). Catalysed by uracil phosphoribosyltransferase: upp (PU629_01735); pyrimidine operon attenuation protein / uracil phosphoribosyltransferase: pyrR (PU629_16025).
- Uridine => UMP. ATP + Uridine <=> ADP + UMP (R00964, EC 2.7.1.48). Catalysed by uridine kinase: udk (PU629_06960).
- Uridine => UMP. GTP + Uridine <=> GDP + UMP (R00968, EC 2.7.1.48). Catalysed by uridine kinase: udk.
- Uridine <=> Uracil. Uridine + Orthophosphate <=> Uracil + alpha-D-Ribose 1-phosphate (R01876, EC 2.4.2.2). Catalysed by pyrimidine-nucleoside phosphorylase: PU629_14935.
- Cytidine => CMP. ATP + Cytidine <=> ADP + CMP (R00513, EC 2.7.1.48). Catalysed by uridine kinase: udk.
- CMP <=> CDP. ATP + CMP <=> ADP + CDP (R00512, EC 2.7.4.25). Catalysed by CMP/dCMP kinase: cmk (PU629_14625).
- Cytidine => CMP. GTP + Cytidine <=> GDP + CMP (R00517, EC 2.7.1.48). Catalysed by uridine kinase: udk.
- Cytidine => Uridine. Cytidine + H2O <=> Uridine + Ammonia (R01878, EC 3.5.4.5). Catalysed by cytidine deaminase: PU629_07705.
- Cytidine <=> Cytosine. Cytidine + Orthophosphate <=> Cytosine + alpha-D-Ribose 1-phosphate (R02296, EC 2.4.2.2). Catalysed by pyrimidine-nucleoside phosphorylase: PU629_14935.
- dCMP => dUMP. dCMP + H2O <=> dUMP + Ammonia (R01663, EC 3.5.4.12). Catalysed by dCMP deaminase: PU629_07545.
- dUMP => dUDP. ATP + dUMP <=> ADP + dUDP (R02098, EC 2.7.4.9). Catalysed by dTMP kinase: tmk.
- Deoxyuridine => dUMP. ATP + Deoxyuridine <=> ADP + dUMP (R02099, EC 2.7.1.21). Catalysed by thymidine kinase: PU629_01685.
- dCMP <=> dCDP. ATP + dCMP <=> ADP + dCDP (R01665, EC 2.7.4.25). Catalysed by CMP/dCMP kinase: cmk.
- Deoxycytidine => Deoxyuridine. Deoxycytidine + H2O <=> Deoxyuridine + Ammonia (R02485, EC 3.5.4.5). Catalysed by cytidine deaminase: PU629_07705.
- Thymidine => dTMP. ATP + Thymidine <=> ADP + dTMP (R01567, EC 2.7.1.21). Catalysed by thymidine kinase: PU629_01685.
- Thymidine <=> Thymine. Thymidine + Orthophosphate <=> Thymine + 2-Deoxy-D-ribose 1-phosphate (R01570, EC 2.4.2.2). Catalysed by pyrimidine-nucleoside phosphorylase: PU629_14935.
- dTTP => dTMP. dTTP + H2O <=> dTMP + Diphosphate (R11323, EC 3.6.1.-). Catalysed by nucleoside triphosphate pyrophosphatase: PU629_19740.
- Adenosine <=> Adenine. Adenosine + Orthophosphate <=> Adenine + alpha-D-Ribose 1-phosphate (R01561, EC 2.4.2.1). Catalysed by purine-nucleoside phosphorylase: deoD; purine-nucleoside/S-methyl-5'-thioadenosine phosphorylase / adenosine deaminase: pgeF.
- Xanthine => Xanthosine 5'-phosphate. Xanthosine 5'-phosphate + Diphosphate <=> Xanthine + 5-Phospho-alpha-D-ribose 1-diphosphate (R02142, EC 2.4.2.22, 2.4.2.8). Catalysed by hypoxanthine phosphoribosyltransferase: hpt; xanthine phosphoribosyltransferase: PU629_17460.
- Xanthosine <=> Xanthine. Xanthosine + Orthophosphate <=> Xanthine + alpha-D-Ribose 1-phosphate (R02297, EC 2.4.2.1). Catalysed by purine-nucleoside phosphorylase: deoD.
- UTP => UMP. UTP + H2O <=> UMP + Diphosphate (R00662, EC 3.6.1.-). Catalysed by nucleoside triphosphate pyrophosphatase: PU629_19740.
- CTP => CMP. CTP + H2O <=> CMP + Diphosphate (R00515, EC 3.6.1.-). Catalysed by nucleoside triphosphate pyrophosphatase: PU629_19740.
- XTP => Xanthosine 5'-phosphate. XTP + H2O <=> Xanthosine 5'-phosphate + Diphosphate (R02720, EC 3.6.1.66). Catalysed by XTP/dITP diphosphohydrolase: PU629_06190.
- dIDP <=> dITP. ATP + dIDP <=> ADP + dITP (R03530, EC 2.7.4.6). Catalysed by nucleoside-diphosphate kinase: ndk.
- dITP => 2'-Deoxyinosine 5'-phosphate. dITP + H2O <=> 2'-Deoxyinosine 5'-phosphate + Diphosphate (R03531, EC 3.6.1.66). Catalysed by XTP/dITP diphosphohydrolase: PU629_06190.
- Deoxyinosine <=> Hypoxanthine. Deoxyinosine + Orthophosphate <=> Hypoxanthine + 2-Deoxy-D-ribose 1-phosphate (R02748, EC 2.4.2.1). Catalysed by purine-nucleoside phosphorylase: deoD.
- XTP => XDP. XTP + H2O <=> XDP + Orthophosphate (R12589, EC 3.6.1.73). Catalysed by inosine/xanthosine triphosphatase: PU629_05715.
- ITP => IDP. ITP + H2O <=> IDP + Orthophosphate (R00719, EC 3.6.1.73). Catalysed by inosine/xanthosine triphosphatase: PU629_05715.
- IDP <=> ITP. ATP + IDP <=> ADP + ITP (R00722, EC 2.7.4.6). Catalysed by nucleoside-diphosphate kinase: ndk.
- dAMP <=> dADP. ATP + dAMP <=> ADP + dADP (R01547, EC 2.7.4.3). Catalysed by adenylate kinase: PU629_21660.
- Deoxyadenosine <=> Adenine. Deoxyadenosine + Orthophosphate <=> Adenine + 2-Deoxy-D-ribose 1-phosphate (R02557, EC 2.4.2.1). Catalysed by purine-nucleoside phosphorylase: deoD.

Name of this pathway: Nucleotide metabolism - Pullulanibacillus sp. KACC 23026
KEGG pathway puk01232
Class: Pathway map

Modules complete in this genome:
- Adenine ribonucleotide biosynthesis, IMP => ADP,ATP (M00049)
- Guanine ribonucleotide biosynthesis, IMP => GDP,GTP (M00050)
- Pyrimidine ribonucleotide biosynthesis, UMP => UDP/UTP,CDP/CTP (M00052)
- Deoxyribonucleotide biosynthesis, ADP/GDP/CDP/UDP => dATP/dGTP/dCTP/dUTP (M00053)
